One subsystem of KBase model GCF_000015405.1, a genome-scale metabolic model of Mycobacterium sp. KMS: 3 reactions and 5 genes.
The model file names no subsystems; reactions are grouped by the subsystem or pathway that their identifiers have in BiGG, VMH, KEGG or MetaCyc, so a group may be only a fragment of its pathway.

- NAD + (R)-3-Hydroxybutanoate ⇌ NADH + H+ + Acetoacetate in the cytosol. (R)-3-Hydroxybutanoate:NAD+ oxidoreductase (EC 1.1.1.30), encoded by MKMS_RS23915.
- Succinyl-CoA + Acetoacetate ⇌ Succinate + Acetoacetyl-CoA in the cytosol. succinyl-CoA:acetoacetate CoA-transferase (EC 2.8.3.5), encoded by MKMS_RS06895 or MKMS_RS06890.
- HMG-CoA ⇌ Acetyl-CoA + Acetoacetate in the cytosol. (S)-3-hydroxy-3-methylglutaryl-CoA acetoacetate-lyase (acetyl-CoA-forming) (EC 4.1.3.4), encoded by MKMS_RS07985 and MKMS_RS18460.

Subsystem: Synthesis and degradation of ketone bodies